2775506928_genes (wtscott31/megasphaera-mjr8396c-gem): NAD salvage pathway II (PNC IV cycle)
Organism: Megasphaera sp. MJR8396C
6 reactions and 2 genes.

1. NAD+ phosphohydrolase (rxn00076_c0), EC 3.6.1.23, 3.6.1.9
   H2O + NAD -> 2 H+ + AMP + Nicotinamide ribonucleotide  (cytosol)
   Genes: 2776383131

2. ATP:nicotinamide-nucleotide adenylyltransferase (rxn00105_c0), EC 2.7.7.18
   ATP + Nicotinamide ribonucleotide <-> PPi + NAD  (cytosol)

3. deamido-NAD+:ammonia ligase (AMP-forming) (rxn00138_c0), EC 6.3.5.1
   NH3 + ATP + Deamido-NAD -> PPi + 2 H+ + NAD + AMP  (cytosol)
   Genes: 2776381663

4. Deamido-NAD+:L-glutamine amido-ligase (AMP-forming) (rxn00190_c0), EC 6.3.5.1
   H2O + ATP + L-Glutamine + Deamido-NAD -> PPi + 2 H+ + NAD + AMP + L-Glutamate  (cytosol)
   Genes: 2776381663

5. Deamino-NAD+ nucleotidohydrolase (rxn02154_c0), EC 3.6.1.23, 3.6.1.9
   H2O + Deamido-NAD -> 2 H+ + AMP + Nicotinate ribonucleotide  (cytosol)
   Genes: 2776383131

6. ATP:nicotinamide-nucleotide adenylyltransferase (rxn02155_c0), EC 2.7.7.18
   ATP + Nicotinate ribonucleotide <-> PPi + Deamido-NAD  (cytosol)